CH (cumbof/muODE): threo-tetrahydrobiopterin biosynthesis
Organism: an organism or community that the file does not name
5 reactions and 1 gene.

- H2O + GTP => 2 H+ + Formate + 7,8-Dihydroneopterin 3'-triphosphate in the cytosol. GTP 7,8-8,9-dihydrolase (EC 3.5.4.16), encoded by CP036523_1_1611. KEGG R00424; MetaNetX MNXR100453.
- H2O + Formamidopyrimidine nucleoside triphosphate <=> H+ + Formate + 2,5-Diaminopyrimidine nucleoside triphosphate in the cytosol. formamidopyrimidine nucleoside triphosphate amidohydrolase (EC 3.5.4.16), encoded by CP036523_1_1611. MetaNetX MNXR105382.
- 2,5-Diaminopyrimidine nucleoside triphosphate <=> 2,5-Diamino-6-(5'-triphosphoryl-3',4'-trihydroxy-2'-oxopentyl)- amino-4-oxopyrimidine in the cytosol. 2,5-Diaminopyrimidine nucleoside triphosphate mutase (EC 3.5.4.16), encoded by CP036523_1_1611. KEGG R05048; MetaNetX MNXR105383.
- 2,5-Diamino-6-(5'-triphosphoryl-3',4'-trihydroxy-2'-oxopentyl)- amino-4-oxopyrimidine => H2O + 7,8-Dihydroneopterin 3'-triphosphate in the cytosol. 2-Amino-4-hydroxy-6-(erythro-1,2,3-trihydroxypropyl) dihydropteridine triphosphate hydrolase (EC 3.5.4.16), encoded by CP036523_1_1611. KEGG R04639; MetaNetX MNXR105370.
- H2O + GTP => H+ + Formamidopyrimidine nucleoside triphosphate in the cytosol. GTP 8,9-hydrolase (EC 3.5.4.16), encoded by CP036523_1_1611. MetaNetX MNXR105308.